AGORA2 Staphylococcus epidermidis SK135: Fatty acid synthesis
Organism: Staphylococcus epidermidis SK135
120 reactions and 13 genes.

- 2-methylpropionyl-ACP,isobutyryl-ACP + H+ + Malonyl-[acyl-carrier protein] -> 4-methyl-3-oxo-pentanoyl-ACP + acyl carrier protein + CO2 in the cytosol. 2-methylpropionyl-ACPmalonyl-[acyl-carrier-protein] C-acyltransferase (decarboxylating) (EC 2.3.1.41), encoded by HMPREF0797_RS06615 and HMPREF0797_RS06620.
- 4-methyl-3-oxo-pentanoyl-ACP + H+ + NADPH <-> 4-methyl-3-hydroxy-pentanoyl-ACP + NADP+ in the cytosol. 4-methyl-3-oxo-pentanoyl-ACPNADP+ oxidoreductase (EC 1.1.1.100), encoded by HMPREF0797_RS09140 or HMPREF0797_RS02640.
- 3-methylbutanoyl-ACP,isovaleryl-ACP + H+ + Malonyl-[acyl-carrier protein] -> 5-methyl-3-oxo-hexanoyl-ACP + acyl carrier protein + CO2 in the cytosol. 3-methylbutanoyl-ACPmalonyl-[acyl-carrier-protein] C-acyltransferase (decarboxylating) (EC 2.3.1.41), encoded by HMPREF0797_RS06620 and HMPREF0797_RS06615.
- 5-methyl-3-oxo-hexanoyl-ACP + H+ + NADPH <-> 5-methyl-3-hydroxy-hexanoyl-ACP + NADP+ in the cytosol. 5-methyl-3-oxo-hexanoyl-ACPNADP+ oxidoreductase (EC 1.1.1.100), encoded by HMPREF0797_RS09140 or HMPREF0797_RS02640.
- 5-methyl-3-hydroxy-hexanoyl-ACP -> 5-methyl-trans-hex-2-enoyl-ACP + H2O in the cytosol. 5-methyl-3-hydroxy-hexanoyl-ACP hydro-lyase (EC 4.2.1.59), no gene assigned.
- 5-methyl-trans-hex-2-enoyl-ACP + H+ + NADH -> 5-methyl-hexanoyl-ACP + NAD+ in the cytosol. 5-methyl-trans-hex-2-enoyl-ACPNAD+ oxidoreductase (A-specific) (EC 1.3.1.9), encoded by HMPREF0797_RS06770.
- 5-methyl-hexanoyl-ACP + H+ + Malonyl-[acyl-carrier protein] -> 7-methyl-3-oxo-octanoyl-ACP + acyl carrier protein + CO2 in the cytosol. 5-methyl-hexanoyl-ACPmalonyl-[acyl-carrier-protein] C-acyltransferase (decarboxylating) (EC 2.3.1.41), encoded by HMPREF0797_RS06615 and HMPREF0797_RS06620.
- 7-methyl-3-oxo-octanoyl-ACP + H+ + NADPH <-> 7-methyl-3-hydroxy-octanoyl-ACP + NADP+ in the cytosol. 7-methyl-3-oxo-octanoyl-ACPNADP+ oxidoreductase (EC 1.1.1.100), encoded by HMPREF0797_RS09140 or HMPREF0797_RS02640.
- 7-methyl-3-hydroxy-octanoyl-ACP -> 7-methyl-trans-oct-2-enoyl-ACP + H2O in the cytosol. 7-methyl-3-hydroxy-octanoyl-ACP hydro-lyase (EC 4.2.1.59), no gene assigned.
- 7-methyl-trans-oct-2-enoyl-ACP + H+ + NADH -> 7-methyl-octanoyl-ACP + NAD+ in the cytosol. 7-methyl-trans-oct-2-enoyl-ACPNAD+ oxidoreductase (A-specific) (EC 1.3.1.9), encoded by HMPREF0797_RS06770.
- 7-methyl-octanoyl-ACP + H+ + Malonyl-[acyl-carrier protein] -> 9-methyl-3-oxo-decanoyl-ACP + acyl carrier protein + CO2 in the cytosol. 7-methyl-octanoyl-ACPmalonyl-[acyl-carrier-protein] C-acyltransferase (decarboxylating) (EC 2.3.1.41), encoded by HMPREF0797_RS06620 and HMPREF0797_RS06615.
- 9-methyl-3-oxo-decanoyl-ACP + H+ + NADPH <-> 9-methyl-3-hydroxy-decanoyl-ACP + NADP+ in the cytosol. 9-methyl-3-oxo-decanoyl-ACPNADP+ oxidoreductase (EC 1.1.1.100), encoded by HMPREF0797_RS02640 or HMPREF0797_RS09140.
- 9-methyl-3-hydroxy-decanoyl-ACP -> 9-methyl-trans-dec-2-enoyl-ACP + H2O in the cytosol. 9-methyl-3-hydroxy-decanoyl-ACP hydro-lyase (EC 4.2.1.59), no gene assigned.
- 9-methyl-trans-dec-2-enoyl-ACP + H+ + NADH -> 9-methyl-decanoyl-ACP + NAD+ in the cytosol. 9-methyl-trans-dec-2-enoyl-ACPNAD+ oxidoreductase (A-specific) (EC 1.3.1.9), encoded by HMPREF0797_RS06770.
- 9-methyl-decanoyl-ACP + H+ + Malonyl-[acyl-carrier protein] -> 11-methyl-3-oxo-dodecanoyl-ACP + acyl carrier protein + CO2 in the cytosol. 9-methyl-decanoyl-ACPmalonyl-[acyl-carrier-protein] C-acyltransferase (decarboxylating) (EC 2.3.1.41), encoded by HMPREF0797_RS06620 and HMPREF0797_RS06615.
- 11-methyl-3-oxo-dodecanoyl-ACP + H+ + NADPH <-> 11-methyl-3-hydroxy-dodecanoyl-ACP + NADP+ in the cytosol. 11-methyl-3-oxo-dodecanoyl-ACPNADP+ oxidoreductase (EC 1.1.1.100), encoded by HMPREF0797_RS02640 or HMPREF0797_RS09140.
- 11-methyl-3-hydroxy-dodecanoyl-ACP -> 11-methyl-trans-dodec-2-enoyl-ACP + H2O in the cytosol. 11-methyl-3-hydroxy-dodecanoyl-ACP hydro-lyase (EC 4.2.1.59), no gene assigned.
- 11-methyl-trans-dodec-2-enoyl-ACP + H+ + NADH -> 11-methyl-dodecanoyl-ACP + NAD+ in the cytosol. 11-methyl-trans-dodec-2-enoyl-ACPNAD+ oxidoreductase (A-specific) (EC 1.3.1.9), encoded by HMPREF0797_RS06770.
- 11-methyl-dodecanoyl-ACP + H+ + Malonyl-[acyl-carrier protein] -> 13-methyl-3-oxo-tetra-decanoyl-ACP + acyl carrier protein + CO2 in the cytosol. 11-methyl-dodecanoyl-ACPmalonyl-[acyl-carrier-protein] C-acyltransferase (decarboxylating) (EC 2.3.1.41), encoded by HMPREF0797_RS06615 and HMPREF0797_RS06620.
- 13-methyl-3-oxo-tetra-decanoyl-ACP + H+ + NADPH <-> 13-methyl-3-hydroxy-tetra-decanoyl-ACP + NADP+ in the cytosol. 13-methyl-3-oxo-tetra-decanoyl-ACPNADP+ oxidoreductase (EC 1.1.1.100), encoded by HMPREF0797_RS09140 or HMPREF0797_RS02640.
- 13-methyl-3-hydroxy-tetra-decanoyl-ACP -> 13-methyl-trans-tetra-dec-2-enoyl-ACP + H2O in the cytosol. 13-methyl-3-hydroxy-tetra-decanoyl-ACP hydro-lyase (EC 4.2.1.59), no gene assigned.
- 13-methyl-trans-tetra-dec-2-enoyl-ACP + H+ + NADH -> 13-methyl-tetra-decanoyl-ACP + NAD+ in the cytosol. 13-methyl-trans-tetra-dec-2-enoyl-ACPNAD+ oxidoreductase (A-specific) (EC 1.3.1.9), encoded by HMPREF0797_RS06770.
- 13-methyl-tetra-decanoyl-ACP + H+ + Malonyl-[acyl-carrier protein] -> 15-methyl-3-oxo-hexa-decanoyl-ACP + acyl carrier protein + CO2 in the cytosol. 13-methyl-tetra-decanoyl-ACPmalonyl-[acyl-carrier-protein] C-acyltransferase (decarboxylating) (EC 2.3.1.41), encoded by HMPREF0797_RS06620 and HMPREF0797_RS06615.
- 15-methyl-3-oxo-hexa-decanoyl-ACP + H+ + NADPH <-> 15-methyl-3-hydroxy-hexa-decanoyl-ACP + NADP+ in the cytosol. 15-methyl-3-oxo-hexa-decanoyl-ACPNADP+ oxidoreductase (EC 1.1.1.100), encoded by HMPREF0797_RS09140 or HMPREF0797_RS02640.
- 15-methyl-3-hydroxy-hexa-decanoyl-ACP -> 15-methyl-trans-hexa-dec-2-enoyl-ACP + H2O in the cytosol. 15-methyl-3-hydroxy-hexa-decanoyl-ACP hydro-lyase (EC 4.2.1.59), no gene assigned.
- 15-methyl-trans-hexa-dec-2-enoyl-ACP + H+ + NADH -> 15-methyl-hexa-decanoyl-ACP + NAD+ in the cytosol. 15-methyl-trans-hexa-dec-2-enoyl-ACPNAD+ oxidoreductase (A-specific) (EC 1.3.1.9), encoded by HMPREF0797_RS06770.
- 2-methylbutanoyl-ACP,2-methylbutyryl-ACP + H+ + Malonyl-[acyl-carrier protein] -> 4-methyl-3-oxo-hexanoyl-ACP + acyl carrier protein + CO2 in the cytosol. 4-methyl-3-oxo-hexanoyl-ACPmalonyl-[acyl-carrier-protein] C-acyltransferase (decarboxylating) (EC 2.3.1.41), encoded by HMPREF0797_RS06620 and HMPREF0797_RS06615.
- 4-methyl-3-oxo-hexanoyl-ACP + H+ + NADPH <-> 4-methyl-3-hydroxy-hexanoyl-ACP + NADP+ in the cytosol. 4-methyl-3-oxo-hexanoyl-ACPNADP+ oxidoreductase (EC 1.1.1.100), encoded by HMPREF0797_RS02640 or HMPREF0797_RS09140.
- 4-methyl-3-hydroxy-hexanoyl-ACP -> 4-methyl-trans-hex-2-enoyl-ACP + H2O in the cytosol. 4-methyl-3-hydroxy-hexanoyl-ACP hydro-lyase (EC 4.2.1.59), no gene assigned.
- 4-methyl-trans-hex-2-enoyl-ACP + H+ + NADH -> 4-methyl-hexanoyl-ACP + NAD+ in the cytosol. 4-methyl-trans-hex-2-enoyl-ACPNAD+ oxidoreductase (A-specific) (EC 1.3.1.9), encoded by HMPREF0797_RS06770.
- 4-methyl-hexanoyl-ACP + H+ + Malonyl-[acyl-carrier protein] -> 6-methyl-3-oxo-octanoyl-ACP + acyl carrier protein + CO2 in the cytosol. 4-methyl-hexanoyl-ACPmalonyl-[acyl-carrier-protein] C-acyltransferase (decarboxylating) (EC 2.3.1.41), encoded by HMPREF0797_RS06615 and HMPREF0797_RS06620.
- 6-methyl-3-oxo-octanoyl-ACP + H+ + NADPH <-> 6-methyl-3-hydroxy-octanoyl-ACP + NADP+ in the cytosol. 6-methyl-3-oxo-octanoyl-ACPNADP+ oxidoreductase (EC 1.1.1.100), encoded by HMPREF0797_RS02640 or HMPREF0797_RS09140.
- 6-methyl-3-hydroxy-octanoyl-ACP -> 6-methyl-trans-oct-2-enoyl-ACP + H2O in the cytosol. 6-methyl-3-hydroxy-octanoyl-ACP hydro-lyase (EC 4.2.1.59), no gene assigned.
- 6-methyl-trans-oct-2-enoyl-ACP + H+ + NADH -> 6-methyl-octanoyl-ACP + NAD+ in the cytosol. 6-methyl-trans-oct-2-enoyl-ACPNAD+ oxidoreductase (A-specific) (EC 1.3.1.9), encoded by HMPREF0797_RS06770.
- 6-methyl-octanoyl-ACP + H+ + Malonyl-[acyl-carrier protein] -> 8-methyl-3-oxo-decanoyl-ACP + acyl carrier protein + CO2 in the cytosol. 6-methyl-octanoyl-ACPmalonyl-[acyl-carrier-protein] C-acyltransferase (decarboxylating) (EC 2.3.1.41), encoded by HMPREF0797_RS06620 and HMPREF0797_RS06615.
- 8-methyl-3-oxo-decanoyl-ACP + H+ + NADPH <-> 8-methyl-3-hydroxy-decanoyl-ACP + NADP+ in the cytosol. 8-methyl-3-oxo-decanoyl-ACPNADP+ oxidoreductase (EC 1.1.1.100), encoded by HMPREF0797_RS02640 or HMPREF0797_RS09140.
- 8-methyl-3-hydroxy-decanoyl-ACP -> 8-methyl-trans-dec-2-enoyl-ACP + H2O in the cytosol. 8-methyl-3-hydroxy-decanoyl-ACP hydro-lyase (EC 4.2.1.59), no gene assigned.
- 8-methyl-trans-dec-2-enoyl-ACP + H+ + NADH -> 8-methyl-decanoyl-ACP + NAD+ in the cytosol. 8-methyl-trans-dec-2-enoyl-ACPNAD+ oxidoreductase (A-specific) (EC 1.3.1.9), encoded by HMPREF0797_RS06770.
- 8-methyl-decanoyl-ACP + H+ + Malonyl-[acyl-carrier protein] -> 10-methyl-3-oxo-dodecanoyl-ACP + acyl carrier protein + CO2 in the cytosol. 8-methyl-decanoyl-ACPmalonyl-[acyl-carrier-protein] C-acyltransferase (decarboxylating) (EC 2.3.1.41), encoded by HMPREF0797_RS06615 and HMPREF0797_RS06620.
- 10-methyl-3-oxo-dodecanoyl-ACP + H+ + NADPH <-> 10-methyl-3-hydroxy-dodecanoyl-ACP + NADP+ in the cytosol. 10-methyl-3-oxo-dodecanoyl-ACPNADP+ oxidoreductase (EC 1.1.1.100), encoded by HMPREF0797_RS02640 or HMPREF0797_RS09140.
- 10-methyl-3-hydroxy-dodecanoyl-ACP -> 10-methyl-trans-dodec-2-enoyl-ACP + H2O in the cytosol. 10-methyl-3-hydroxy-dodecanoyl-ACP hydro-lyase (EC 4.2.1.59), no gene assigned.
- 10-methyl-trans-dodec-2-enoyl-ACP + H+ + NADH -> 10-methyl-dodecanoyl-ACP + NAD+ in the cytosol. 10-methyl-trans-dodec-2-enoyl-ACPNAD+ oxidoreductase (A-specific) (EC 1.3.1.9), encoded by HMPREF0797_RS06770.
- 10-methyl-dodecanoyl-ACP + H+ + Malonyl-[acyl-carrier protein] -> 12-methyl-3-oxo-tetra-decanoyl-ACP + acyl carrier protein + CO2 in the cytosol. 10-methyl-dodecanoyl-ACPmalonyl-[acyl-carrier-protein] C-acyltransferase (decarboxylating) (EC 2.3.1.41), encoded by HMPREF0797_RS06620 and HMPREF0797_RS06615.
- 12-methyl-3-oxo-tetra-decanoyl-ACP + H+ + NADPH <-> 12-methyl-3-hydroxy-tetra-decanoyl-ACP + NADP+ in the cytosol. 12-methyl-3-oxo-tetra-decanoyl-ACPNADP+ oxidoreductase (EC 1.1.1.100), encoded by HMPREF0797_RS09140 or HMPREF0797_RS02640.
- 12-methyl-3-hydroxy-tetra-decanoyl-ACP -> 12-methyl-trans-tetra-dec-2-enoyl-ACP + H2O in the cytosol. 12-methyl-3-hydroxy-tetra-decanoyl-ACP hydro-lyase (EC 4.2.1.59), no gene assigned.
- 12-methyl-trans-tetra-dec-2-enoyl-ACP + H+ + NADH -> 12-methyl-tetra-decanoyl-ACP + NAD+ in the cytosol. 12-methyl-trans-tetra-dec-2-enoyl-ACPNAD+ oxidoreductase (A-specific) (EC 1.3.1.9), encoded by HMPREF0797_RS06770.
- 12-methyl-tetra-decanoyl-ACP + H+ + Malonyl-[acyl-carrier protein] -> 14-methyl-3-oxo-hexa-decanoyl-ACP + acyl carrier protein + CO2 in the cytosol. 12-methyl-tetra-decanoyl-ACPmalonyl-[acyl-carrier-protein] C-acyltransferase (decarboxylating) (EC 2.3.1.41), encoded by HMPREF0797_RS06620 and HMPREF0797_RS06615.
- 14-methyl-3-oxo-hexa-decanoyl-ACP + H+ + NADPH <-> 14-methyl-3-hydroxy-hexa-decanoyl-ACP + NADP+ in the cytosol. 14-methyl-3-oxo-hexa-decanoyl-ACPNADP+ oxidoreductase (EC 1.1.1.100), encoded by HMPREF0797_RS09140 or HMPREF0797_RS02640.
- 14-methyl-3-hydroxy-hexa-decanoyl-ACP -> 14-methyl-trans-hexa-dec-2-enoyl-ACP + H2O in the cytosol. 14-methyl-3-hydroxy-hexa-decanoyl-ACP hydro-lyase (EC 4.2.1.59), no gene assigned.
- 14-methyl-trans-hexa-dec-2-enoyl-ACP + H+ + NADH -> 14-methyl-hexa-decanoyl-ACP + NAD+ in the cytosol. 14-methyl-trans-hexa-dec-2-enoyl-ACPNAD+ oxidoreductase (A-specific) (EC 1.3.1.9), encoded by HMPREF0797_RS06770.
- 10-methyl-trans-undec-2-enoyl-ACP + H+ + NADH -> 10-methyl-undecanoyl-ACP + NAD+ in the cytosol. 10-methyl-trans-undec-2-enoyl-ACPNAD+ oxidoreductase (A-specific) (EC 1.3.1.9), encoded by HMPREF0797_RS06770.
- 10-methyl-undecanoyl-ACP + H+ + Malonyl-[acyl-carrier protein] -> 12-methyl-3-oxo-tridecanoyl-ACP + acyl carrier protein + CO2 in the cytosol. 10-methyl-undecanoyl-ACPmalonyl-[acyl-carrier-protein] C-acyltransferase (decarboxylating) (EC 2.3.1.41), encoded by HMPREF0797_RS06615 and HMPREF0797_RS06620.
- 12-methyl-3-oxo-tridecanoyl-ACP + H+ + NADPH <-> 12-methyl-3-hydroxy-tridecanoyl-ACP + NADP+ in the cytosol. 12-methyl-3-oxo-tridecanoyl-ACPNADP+ oxidoreductase (EC 1.1.1.100), encoded by HMPREF0797_RS02640 or HMPREF0797_RS09140.
- 12-methyl-trans-tridec-2-enoyl-ACP + H+ + NADH -> 12-methyl-tridecanoyl-ACP + NAD+ in the cytosol. 12-methyl-trans-tridec-2-enoyl-ACPNAD+ oxidoreductase (A-specific) (EC 1.3.1.9), encoded by HMPREF0797_RS06770.
- 12-methyl-tridecanoyl-ACP + H+ + Malonyl-[acyl-carrier protein] -> 14-methyl-3-oxo-pentadecanoyl-ACP + acyl carrier protein + CO2 in the cytosol. 12-methyl-tridecanoyl-ACPmalonyl-[acyl-carrier-protein] C-acyltransferase (decarboxylating) (EC 2.3.1.41), encoded by HMPREF0797_RS06615 and HMPREF0797_RS06620.
- 14-methyl-3-oxo-pentadecanoyl-ACP + H+ + NADPH <-> 14-methyl-3-hydroxy-pentadecanoyl-ACP + NADP+ in the cytosol. 14-methyl-3-oxo-pentadecanoyl-ACPNADP+ oxidoreductase (EC 1.1.1.100), encoded by HMPREF0797_RS02640 or HMPREF0797_RS09140.
- 14-methyl-trans-pentadec-2-enoyl-ACP + H+ + NADH -> 14-methyl-pentadecanoyl-ACP + NAD+ in the cytosol. 14-methyl-trans-pentadec-2-enoyl-ACPNAD+ oxidoreductase (A-specific) (EC 1.3.1.9), encoded by HMPREF0797_RS06770.
- 4-methyl-trans-pent-2-enoyl-ACP + H+ + NADH -> 4-methyl-pentanoyl-ACP + NAD+ in the cytosol. 4-methyl-trans-pent-2-enoyl-ACPNAD+ oxidoreductase (A-specific) (EC 1.3.1.9), encoded by HMPREF0797_RS06770.
- 4-methyl-pentanoyl-ACP + H+ + Malonyl-[acyl-carrier protein] -> 6-methyl-3-oxo-heptanoyl-ACP + acyl carrier protein + CO2 in the cytosol. 4-methyl-pentanoyl-ACPmalonyl-[acyl-carrier-protein] C-acyltransferase (decarboxylating) (EC 2.3.1.41), encoded by HMPREF0797_RS06620 and HMPREF0797_RS06615.
- 6-methyl-3-oxo-heptanoyl-ACP + H+ + NADPH <-> 6-methyl-3-hydroxy-heptanoyl-ACP + NADP+ in the cytosol. 6-methyl-3-oxo-heptanoyl-ACPNADP+ oxidoreductase (EC 1.1.1.100), encoded by HMPREF0797_RS02640 or HMPREF0797_RS09140.
- 6-methyl-trans-hept-2-enoyl-ACP + H+ + NADH -> 6-methyl-heptanoyl-ACP + NAD+ in the cytosol. 6-methyl-trans-hept-2-enoyl-ACPNAD+ oxidoreductase (A-specific) (EC 1.3.1.9), encoded by HMPREF0797_RS06770.
- 6-methyl-heptanoyl-ACP + H+ + Malonyl-[acyl-carrier protein] -> 8-methyl-3-oxo-nonanoyl-ACP + acyl carrier protein + CO2 in the cytosol. 6-methyl-heptanoyl-ACPmalonyl-[acyl-carrier-protein] C-acyltransferase (decarboxylating) (EC 2.3.1.41), encoded by HMPREF0797_RS06620 and HMPREF0797_RS06615.
- 8-methyl-3-oxo-nonanoyl-ACP + H+ + NADPH <-> 8-methyl-3-hydroxy-nonanoyl-ACP + NADP+ in the cytosol. 8-methyl-3-oxo-nonanoyl-ACPNADP+ oxidoreductase (EC 1.1.1.100), encoded by HMPREF0797_RS09140 or HMPREF0797_RS02640.
- 8-methyl-trans-non-2-enoyl-ACP + H+ + NADH -> 8-methyl-nonanoyl-ACP + NAD+ in the cytosol. 8-methyl-trans-non-2-enoyl-ACPNAD+ oxidoreductase (A-specific) (EC 1.3.1.9), encoded by HMPREF0797_RS06770.
- 8-methyl-nonanoyl-ACP + H+ + Malonyl-[acyl-carrier protein] -> 10-methyl-3-oxo-undecanoyl-ACP + acyl carrier protein + CO2 in the cytosol. 8-methyl-nonanoyl-ACPmalonyl-[acyl-carrier-protein] C-acyltransferase (decarboxylating) (EC 2.3.1.41), encoded by HMPREF0797_RS06620 and HMPREF0797_RS06615.
- 10-methyl-3-oxo-undecanoyl-ACP + H+ + NADPH <-> 10-methyl-3-hydroxy-undecanoyl-ACP + NADP+ in the cytosol. 10-methyl-3-oxo-undecanoyl-ACPNADP+ oxidoreductase (EC 1.1.1.100), encoded by HMPREF0797_RS09140 or HMPREF0797_RS02640.
- (R)-3-hydroxybutanoyl-CoA(4-) <-> crotonoyl-CoA(4-) + H2O in the cytosol. 3-hydroxyacyl-CoA ((R)-3-hydroxybutanoyl-CoA) (EC 4.2.1.55), encoded by HMPREF0797_RS00890.
- ATP + CoA + tetradecanoate (n-C14:0) -> AMP + Diphosphate + Tetradecanoyl-CoA (n-C14:0CoA) in the cytosol. Fatty-Acid- Coenzyme A Ligase (Tetradecanoate) (EC 6.2.1.3), encoded by EQW00_RS10915 [WP_002438725.1] or HMPREF0797_RS00785 or HMPREF0797_RS09225.
- ATP + CoA + Hexadecanoate (n-C16:0) -> AMP + Palmitoyl-CoA (n-C16:0CoA) + Diphosphate in the cytosol. C160 Fatty Acid Activation (EC 6.2.1.3), encoded by EQW00_RS10915 [WP_002438725.1] or HMPREF0797_RS00785 or HMPREF0797_RS09225.
- ATP + CoA + Hexadecenoate (n-C16:1) <-> AMP + Hexadecenoyl-CoA (n-C16:1CoA) + Diphosphate in the cytosol. Fatty-Acid- Coenzyme A Ligase (Hexadecenoate), encoded by HMPREF0797_RS09225 or HMPREF0797_RS00785 or EQW00_RS10915 [WP_002438725.1].
- ATP + CoA + octadecanoate (n-C18:0) -> AMP + Diphosphate + Stearoyl-CoA (n-C18:0CoA) in the cytosol. C180 Fatty Acid Activation (EC 6.2.1.3), encoded by HMPREF0797_RS09225 or HMPREF0797_RS00785 or EQW00_RS10915 [WP_002438725.1].
- ATP + CoA + octadecenoate (n-C18:1) -> AMP + Octadecenoyl-CoA (n-C18:1CoA) + Diphosphate in the cytosol. C181 Fatty Acid Activation (EC 6.2.1.3), encoded by HMPREF0797_RS09225 or HMPREF0797_RS00785 or EQW00_RS10915 [WP_002438725.1].
- ATP + CoA + Fatty acid (Anteiso-C15:0) <-> fa4coa,Anteiso-C15:0 CoA Anteisopentadecanoyl-CoA + AMP + Diphosphate in the cytosol. fatty-acid--CoA ligase (ANTEISO15) (EC 6.2.1.3), encoded by EQW00_RS10915 [WP_002438725.1] or HMPREF0797_RS00785 or HMPREF0797_RS09225.
- ATP + CoA + Fatty acid (Anteiso-C17:0) <-> fa12coa,Anteiso-C17:0 CoA Anteisoheptadecanoyl-CoA + AMP + Diphosphate in the cytosol. fatty-acid--CoA ligase (ANTEISO17) (EC 6.2.1.3), encoded by HMPREF0797_RS00785 or HMPREF0797_RS09225 or EQW00_RS10915 [WP_002438725.1].
- ATP + CoA + Fatty acid (Iso-C14:0) <-> AMP + fa1coa,Iso-C14:0 CoA Isotetradecanoyl-CoA + Diphosphate in the cytosol. fatty-acid--CoA ligase (ISO14) (EC 6.2.1.3), encoded by HMPREF0797_RS09225 or HMPREF0797_RS00785 or EQW00_RS10915 [WP_002438725.1].
- ATP + CoA + Fatty acid (Iso-C15:0) <-> AMP + fa3coa,Iso-C15:0 CoA Isopentadecanoyl-CoA + Diphosphate in the cytosol. fatty-acid--CoA ligase (ISO15) (EC 6.2.1.3), encoded by HMPREF0797_RS00785 or HMPREF0797_RS09225 or EQW00_RS10915 [WP_002438725.1].
- ATP + CoA + Fatty acid (iso-C16:0) <-> AMP + fa6coa,Iso-C16:0 CoA Isohexadecanoyl-CoA + Diphosphate in the cytosol. fatty-acid--CoA ligase (ISO16) (EC 6.2.1.3), encoded by EQW00_RS10915 [WP_002438725.1] or HMPREF0797_RS09225 or HMPREF0797_RS00785.
- ATP + CoA + Fatty acid (Iso-C17:0) <-> AMP + fa11coa, Iso-C17:0 CoA Isoheptadecanoyl-CoA + Diphosphate in the cytosol. fatty-acid--CoA ligase (ISO17) (EC 6.2.1.3), encoded by EQW00_RS10915 [WP_002438725.1] or HMPREF0797_RS09225 or HMPREF0797_RS00785.
- Acetoacetyl-CoA + H+ + NADH <-> (S)-3-hydroxybutanoyl-CoA(4-) + NAD+ in the cytosol. 3-hydroxyacyl-CoA dehydrogenase (acetoacetyl-CoA) (EC 1.1.1.35), encoded by ((EQW00_RS03020 [WP_002438397.1] or HMPREF0797_RS08000 or HMPREF0797_RS00895) and unknown gene) or (HMPREF0797_RS08000 or EQW00_RS03020 [WP_002438397.1] or HMPREF0797_RS00895).
- 3-Oxohexanoyl-CoA + H+ + NADH <-> (S)-3-Hydroxyhexanoyl-CoA + NAD+ in the cytosol. 3-hydroxyacyl-CoA dehydrogenase (3-oxohexanoyl-CoA) (EC 1.1.1.35), encoded by ((HMPREF0797_RS00895 or EQW00_RS03020 [WP_002438397.1] or HMPREF0797_RS08000) and unknown gene) or (HMPREF0797_RS08000 or EQW00_RS03020 [WP_002438397.1] or HMPREF0797_RS00895).
- 3-Oxooctanoyl-CoA + H+ + NADH <-> (S)-3-Hydroxyoctanoyl-CoA + NAD+ in the cytosol. 3-hydroxyacyl-CoA dehydrogenase (3-oxooctanoyl-CoA) (EC 1.1.1.35), encoded by ((EQW00_RS03020 [WP_002438397.1] or HMPREF0797_RS08000 or HMPREF0797_RS00895) and unknown gene) or (HMPREF0797_RS00895 or HMPREF0797_RS08000 or EQW00_RS03020 [WP_002438397.1]).
- 3-Oxodecanoyl-CoA + H+ + NADH <-> (S)-3-Hydroxydecanoyl-CoA + NAD+ in the cytosol. 3-hydroxyacyl-CoA dehydrogenase (3-oxodecanoyl-CoA) (EC 1.1.1.35), encoded by (unknown gene and (HMPREF0797_RS00895 or HMPREF0797_RS08000 or EQW00_RS03020 [WP_002438397.1])) or (EQW00_RS03020 [WP_002438397.1] or HMPREF0797_RS08000 or HMPREF0797_RS00895).
- 3-Oxododecanoyl-CoA + H+ + NADH <-> (S)-3-Hydroxydodecanoyl-CoA + NAD+ in the cytosol. 3-hydroxyacyl-CoA dehydrogenase (3-oxododecanoyl-CoA) (EC 1.1.1.35), encoded by ((HMPREF0797_RS00895 or HMPREF0797_RS08000 or EQW00_RS03020 [WP_002438397.1]) and unknown gene) or (EQW00_RS03020 [WP_002438397.1] or HMPREF0797_RS08000 or HMPREF0797_RS00895).
- 3-Oxotetradecanoyl-CoA + H+ + NADH <-> (S)-3-Hydroxytetradecanoyl-CoA + NAD+ in the cytosol. 3-hydroxyacyl-CoA dehydrogenase (3-oxotetradecanoyl-CoA) (EC 1.1.1.35), encoded by (unknown gene and (HMPREF0797_RS00895 or HMPREF0797_RS08000 or EQW00_RS03020 [WP_002438397.1])) or (HMPREF0797_RS00895 or HMPREF0797_RS08000 or EQW00_RS03020 [WP_002438397.1]).
- 3-oxopalmitoyl-CoA(4-) + H+ + NADH <-> (S)-3-Hydroxyhexadecanoyl-CoA + NAD+ in the cytosol. 3-hydroxyacyl-CoA dehydrogenase (3-oxohexadecanoyl-CoA) (EC 1.1.1.35), encoded by ((EQW00_RS03020 [WP_002438397.1] or HMPREF0797_RS08000 or HMPREF0797_RS00895) and unknown gene) or (EQW00_RS03020 [WP_002438397.1] or HMPREF0797_RS08000 or HMPREF0797_RS00895).
- (2S,3S)-3-hydroxy-2-methylbutanoyl-CoA(4-) + NAD+ <-> 2-methylacetoacetyl-CoA(4-) + H+ + NADH in the cytosol. 3-hydroxyacyl-CoA dehydrogenase (2-Methylacetoacetyl-CoA) (EC 1.1.1.35), encoded by ((EQW00_RS03020 [WP_002438397.1] or HMPREF0797_RS08000 or HMPREF0797_RS00895) and unknown gene) or (HMPREF0797_RS08000 or EQW00_RS03020 [WP_002438397.1] or HMPREF0797_RS00895).
- (3S)-3-Hydroxyadipyl-CoA + NAD+ -> H+ + NADH + 3-Oxoadipyl-CoA in the cytosol. 3-hydroxyadipyl-CoA dehydrogenase (NADH) (EC 1.1.1.35), encoded by ((HMPREF0797_RS00895 or HMPREF0797_RS08000 or EQW00_RS03020 [WP_002438397.1]) and unknown gene) or (EQW00_RS03020 [WP_002438397.1] or HMPREF0797_RS08000 or HMPREF0797_RS00895).
- Acetyl-ACP + H+ + Malonyl-[acyl-carrier protein] -> acyl carrier protein + Acetoacetyl-ACP + CO2 in the cytosol. beta-ketoacyl-ACP synthase (EC 2.3.1.41), encoded by HMPREF0797_RS06615 and HMPREF0797_RS06620.
- Acetoacetyl-ACP + H+ + NADPH <-> (3R)-3-Hydroxyacyl-[acyl-carrier protein] + NADP+ in the cytosol. 3-oxoacyl-[acyl-carrier-protein] reductase (n-C4:0) (EC 1.1.1.100), encoded by HMPREF0797_RS02640 or HMPREF0797_RS09140.
- (3R)-3-Hydroxyacyl-[acyl-carrier protein] -> But-2-enoyl-[acyl-carrier protein] + H2O in the cytosol. 3-hydroxyacyl-[acyl-carrier-protein] dehydratase (n-C4:0) (EC 4.2.1.59), no gene assigned.
- But-2-enoyl-[acyl-carrier protein] + H+ + NADH -> Butyryl-ACP (n-C4:0ACP) + NAD+ in the cytosol. enoyl-[acyl-carrier-protein] reductase (NADH) (n-C4:0) (EC 1.3.1.9), encoded by HMPREF0797_RS06770.
- Butyryl-ACP (n-C4:0ACP) + H+ + Malonyl-[acyl-carrier protein] -> 3-Oxohexanoyl-[acyl-carrier protein] + acyl carrier protein + CO2 in the cytosol. 3-oxoacyl-[acyl-carrier-protein] synthase (n-C6:0) (EC 2.3.1.41), encoded by HMPREF0797_RS06615 and HMPREF0797_RS06620.
- 3-Oxohexanoyl-[acyl-carrier protein] + H+ + NADPH <-> (R)-3-Hydroxyhexanoyl-[acyl-carrier protein] + NADP+ in the cytosol. 3-oxoacyl-[acyl-carrier-protein] reductase (n-C6:0) (EC 1.1.1.100), encoded by HMPREF0797_RS09140 or HMPREF0797_RS02640.
- (R)-3-Hydroxyhexanoyl-[acyl-carrier protein] -> H2O + trans-Hex-2-enoyl-[acyl-carrier protein] in the cytosol. 3-hydroxyacyl-[acyl-carrier-protein] dehydratase (n-C6:0) (EC 4.2.1.59), no gene assigned.
- H+ + NADH + trans-Hex-2-enoyl-[acyl-carrier protein] -> Hexanoyl-ACP (n-C6:0ACP) + NAD+ in the cytosol. enoyl-[acyl-carrier-protein] reductase (NADH) (n-C6:0) (EC 1.3.1.9), encoded by HMPREF0797_RS06770.
- H+ + Hexanoyl-ACP (n-C6:0ACP) + Malonyl-[acyl-carrier protein] -> 3-Oxooctanoyl-[acyl-carrier protein] + acyl carrier protein + CO2 in the cytosol. 3-oxoacyl-[acyl-carrier-protein] synthase (n-C8:0) (EC 2.3.1.41), encoded by HMPREF0797_RS06620 and HMPREF0797_RS06615.
- 3-Oxooctanoyl-[acyl-carrier protein] + H+ + NADPH <-> (R)-3-Hydroxyoctanoyl-[acyl-carrier protein] + NADP+ in the cytosol. 3-oxoacyl-[acyl-carrier-protein] reductase (n-C8:0) (EC 1.1.1.100), encoded by HMPREF0797_RS02640 or HMPREF0797_RS09140.
- (R)-3-Hydroxyoctanoyl-[acyl-carrier protein] -> H2O + trans-Oct-2-enoyl-[acyl-carrier protein] in the cytosol. 3-hydroxyacyl-[acyl-carrier-protein] dehydratase (n-C8:0) (EC 4.2.1.59), no gene assigned.
- H+ + NADH + trans-Oct-2-enoyl-[acyl-carrier protein] -> NAD+ + Octanoyl-ACP (n-C8:0ACP) in the cytosol. enoyl-[acyl-carrier-protein] reductase (NADH) (n-C8:0) (EC 1.3.1.9), encoded by HMPREF0797_RS06770.
- H+ + Malonyl-[acyl-carrier protein] + Octanoyl-ACP (n-C8:0ACP) -> 3-Oxodecanoyl-[acyl-carrier protein] + acyl carrier protein + CO2 in the cytosol. 3-oxoacyl-[acyl-carrier-protein] synthase (n-C10:0) (EC 2.3.1.41), encoded by HMPREF0797_RS06620 and HMPREF0797_RS06615.
- 3-Oxodecanoyl-[acyl-carrier protein] + H+ + NADPH <-> (R)-3-Hydroxydecanoyl-[acyl-carrier protein] + NADP+ in the cytosol. 3-oxoacyl-[acyl-carrier-protein] reductase (n-C10:0) (EC 1.1.1.100), encoded by HMPREF0797_RS02640 or HMPREF0797_RS09140.
- (R)-3-Hydroxydecanoyl-[acyl-carrier protein] -> H2O + trans-Dec-2-enoyl-[acyl-carrier protein] in the cytosol. 3-hydroxyacyl-[acyl-carrier-protein] dehydratase (n-C10:0) (EC 4.2.1.59), no gene assigned.
- H+ + NADH + trans-Dec-2-enoyl-[acyl-carrier protein] -> Decanoyl-ACP (n-C10:0ACP) + NAD+ in the cytosol. enoyl-[acyl-carrier-protein] reductase (NADH) (n-C10:0) (EC 1.3.1.9), encoded by HMPREF0797_RS06770.
- Decanoyl-ACP (n-C10:0ACP) + H+ + Malonyl-[acyl-carrier protein] -> 3-Oxododecanoyl-[acyl-carrier protein] + acyl carrier protein + CO2 in the cytosol. 3-oxoacyl-[acyl-carrier-protein] synthase (n-C12:0) (EC 2.3.1.41), encoded by HMPREF0797_RS06615 and HMPREF0797_RS06620.
- 3-Oxododecanoyl-[acyl-carrier protein] + H+ + NADPH <-> (R)-3-Hydroxydodecanoyl-[acyl-carrier protein] + NADP+ in the cytosol. 3-oxoacyl-[acyl-carrier-protein] reductase (n-C12:0) (EC 1.1.1.100), encoded by HMPREF0797_RS09140 or HMPREF0797_RS02640.
- (R)-3-Hydroxydodecanoyl-[acyl-carrier protein] -> H2O + trans-Dodec-2-enoyl-[acyl-carrier protein] in the cytosol. 3-hydroxyacyl-[acyl-carrier-protein] dehydratase (n-C12:0) (EC 4.2.1.59), no gene assigned.
- H+ + NADH + trans-Dodec-2-enoyl-[acyl-carrier protein] -> Dodecanoyl-ACP (n-C12:0ACP) + NAD+ in the cytosol. enoyl-[acyl-carrier-protein] reductase (NADH) (n-C12:0) (EC 1.3.1.9), encoded by HMPREF0797_RS06770.
- Dodecanoyl-ACP (n-C12:0ACP) + H+ + Malonyl-[acyl-carrier protein] -> 3-Oxotetradecanoyl-[acyl-carrier protein] + acyl carrier protein + CO2 in the cytosol. 3-oxoacyl-[acyl-carrier-protein] synthase (n-C14:0) (EC 2.3.1.41), encoded by HMPREF0797_RS06620 and HMPREF0797_RS06615.
- 3-Oxotetradecanoyl-[acyl-carrier protein] + H+ + NADPH <-> (R)-3-Hydroxytetradecanoyl-[acyl-carrier protein] + NADP+ in the cytosol. 3-oxoacyl-[acyl-carrier-protein] reductase (n-C14:0) (EC 1.1.1.100), encoded by HMPREF0797_RS09140 or HMPREF0797_RS02640.
- (R)-3-Hydroxytetradecanoyl-[acyl-carrier protein] -> H2O + trans-Tetradec-2-enoyl-[acyl-carrier protein] in the cytosol. 3-hydroxyacyl-[acyl-carrier-protein] dehydratase (n-C14:0) (EC 4.2.1.59), no gene assigned.
- H+ + NADH + trans-Tetradec-2-enoyl-[acyl-carrier protein] -> Myristoyl-ACP (n-C14:0ACP) + NAD+ in the cytosol. enoyl-[acyl-carrier-protein] reductase (NADH) (n-C14:0) (EC 1.3.1.9), encoded by HMPREF0797_RS06770.
- H+ + Malonyl-[acyl-carrier protein] + Myristoyl-ACP (n-C14:0ACP) -> 3-Oxohexadecanoyl-[acyl-carrier protein] + acyl carrier protein + CO2 in the cytosol. 3-oxoacyl-[acyl-carrier-protein] synthase (n-C16:0) (EC 2.3.1.41), encoded by HMPREF0797_RS06620 and HMPREF0797_RS06615.
- 3-Oxohexadecanoyl-[acyl-carrier protein] + H+ + NADPH <-> R-3-hydroxypalmitoyl-[acyl-carrier protein] + NADP+ in the cytosol. 3-oxoacyl-[acyl-carrier-protein] reductase (n-C16:0) (EC 1.1.1.100), encoded by HMPREF0797_RS02640 or HMPREF0797_RS09140.
- R-3-hydroxypalmitoyl-[acyl-carrier protein] -> H2O + trans-Hexadec-2-enoyl-[acyl-carrier protein] in the cytosol. 3-hydroxyacyl-[acyl-carrier-protein] dehydratase (n-C16:0) (EC 4.2.1.59), no gene assigned.
- H+ + NADH + trans-Hexadec-2-enoyl-[acyl-carrier protein] -> NAD+ + Palmitoyl-ACP (n-C16:0ACP) in the cytosol. enoyl-[acyl-carrier-protein] reductase (NADH) (n-C16:0) (EC 1.3.1.9), encoded by HMPREF0797_RS06770.
- H+ + Malonyl-[acyl-carrier protein] + Palmitoyl-ACP (n-C16:0ACP) -> 3-Oxooctadecanoyl-[acyl-carrier protein] + acyl carrier protein + CO2 in the cytosol. 3-oxoacyl-[acyl-carrier-protein] synthase (n-C18:0) (EC 2.3.1.41), encoded by HMPREF0797_RS06620 and HMPREF0797_RS06615.
- 3-Oxooctadecanoyl-[acyl-carrier protein] + H+ + NADPH <-> (R)-3-Hydroxyoctadecanoyl-[acyl-carrier protein] + NADP+ in the cytosol. 3-oxoacyl-[acyl-carrier-protein] reductase (n-C18:0) (EC 1.1.1.100), encoded by HMPREF0797_RS09140 or HMPREF0797_RS02640.
- (R)-3-Hydroxyoctadecanoyl-[acyl-carrier protein] -> H2O + trans-octadec-2-enoyl-[acyl-carrier protein] in the cytosol. 3-hydroxyacyl-[acyl-carrier-protein] dehydratase (n-C18:0) (EC 4.2.1.59), no gene assigned.
- H+ + NADH + trans-octadec-2-enoyl-[acyl-carrier protein] -> NAD+ + Octadecanoyl-ACP (n-C18:0ACP) in the cytosol. enoyl-[acyl-carrier-protein] reductase (NADH) (n-C18:0) (EC 1.3.1.9), encoded by HMPREF0797_RS06770.
- arachidyl coenzyme A + H2O <-> arachidate + CoA + H+ in the cytosol. Palmitoyl Coenzyme A Hydrolase, encoded by WP_001831194.1.